beta-Alanine metabolism in Shewanella halifaxensis (strain HAW-EB4)
Subsystem of Path2Models BMID000000140779, a genome-scale metabolic model of Shewanella halifaxensis (strain HAW-EB4). It holds 13 reactions and 21 genes.
The model assigns no subsystems; reactions are grouped by the KEGG pathway of their KEGG reaction, so a group may be only a fragment of its pathway. Arrows are two-way because the pipeline did not curate directions.

1. 4-aminobutanal:NAD+ 1-oxidoreductase, EC 1.2.1.-, 1.2.1.19, 1.2.1.3
   H2O + 4-ammoniobutanal + NAD(+) ⇌ 2 H(+) + NADH(2-) + 4-aminobutanoate  (intracellular)
   Genes: Shal_0328
   KEGG R02549

2. 3-Oxopropanoate:NAD+ oxidoreductase (decarboxylating, CoA-acetylating), EC 1.2.1.-, 1.2.1.18, 1.2.1.27
   CoA + 3-oxopropanoate + NAD(+) ⇌ NADH(2-) + CO(2) + acetyl-CoA(4-)  (intracellular)
   Genes: Shal_0985 or Shal_2877 or MetaCyc_GH1X_1001_MONOMER or MetaCyc_GH1X_2977_MONOMER
   KEGG R00705

3. 3-Oxopropanoate:NADP+ oxidoreductase (decarboxylating, CoA-acetylating), EC 1.2.1.-, 1.2.1.18
   CO(2) + acetyl-CoA(4-) + NADPH ⇌ CoA + 3-oxopropanoate + NADP(+)  (intracellular)
   Genes: Shal_0985 or Shal_2877
   KEGG R00706

4. L-Alanine:3-oxopropanoate aminotransferase, EC 2.6.1.18
   3-oxopropanoate + L-alanine zwitterion ⇌ beta-alanine zwitterion + pyruvate  (intracellular)
   Genes: Shal_0986 or Shal_1002 or MetaCyc_GH1X_1002_MONOMER
   KEGG R00907

5. beta-alanine:2-oxoglutarate aminotransferase, EC 2.6.1.19, 2.6.1.55
   3-oxopropanoate + L-glutamate ⇌ beta-alanine zwitterion + 2-oxoglutarate  (intracellular)
   Genes: Shal_1002 or Shal_0986 or MetaCyc_GH1X_1018_MONOMER
   KEGG R00908

6. (R)-Pantoate:beta-alanine ligase (AMP-forming), EC 6.3.2.1
   H(+) + diphosphate(3-) + AMP + (R)-pantothenate ⇌ beta-alanine zwitterion + ATP + (R)-pantoate  (intracellular)
   Genes: Shal_0749 or MetaCyc_GH1X_765_MONOMER
   KEGG R02473

7. L-aspartate 1-carboxy-lyase (beta-alanine-forming), EC 4.1.1.11, 4.1.1.15
   H(+) + L-aspartate(1-) ⇌ CO(2) + beta-alanine zwitterion  (intracellular)
   Genes: Shal_2801 or Shal_3043
   KEGG R00489

8. 3-aminopropanal:NAD+ oxidoreductase, EC 1.2.1.-, 1.2.1.19, 1.2.1.3, 1.2.1.5, 1.2.1.8
   H2O + 3-ammoniopropanal + NAD(+) ⇌ 2 H(+) + NADH(2-) + beta-alanine zwitterion  (intracellular)
   Genes: Shal_0328
   KEGG R00904

9. N-Carbamoyl-beta-alanine amidohydrolase, EC 3.5.1.6
   2 H(+) + H2O + N-carbamoyl-beta-alaninate ⇌ CO(2) + beta-alanine zwitterion + NH4(+)  (intracellular)
   KEGG R00905

10. 5,6-Dihydrouracil:NADP+ oxidoreductase, EC 1.3.1.1, 1.3.1.2
   H(+) + uracil + NADPH ⇌ NADP(+) + 5,6-dihydrouracil  (intracellular)
   KEGG R00978

11. 5,6-Dihydrouracil amidohydrolase, EC 3.5.2.2
   H2O + 5,6-dihydrouracil ⇌ H(+) + N-carbamoyl-beta-alaninate  (intracellular)
   Genes: Shal_0638 or MetaCyc_GH1X_653_MONOMER
   KEGG R02269

12. S-adenosylmethioninamine:spermidine 3-aminopropyltransferase, EC 2.5.1.16, 2.5.1.22
   H(+) + 5'-S-methyl-5'-thioadenosine + spermine(4+) ⇌ spermidine(3+) + S-adenosylmethioninaminium  (intracellular)
   Genes: Shal_3575 or MetaCyc_GH1X_814_MONOMER
   KEGG R02869

13. 3-Hydroxypropionyl-CoA hydro-lyase, EC 4.2.1.116, 4.2.1.17
   H2O + acryloyl-CoA(4-) ⇌ 3-hydroxypropanoyl-CoA(4-)  (intracellular)
   Genes: Shal_0016 or Shal_2127 or Shal_2129 or Shal_2670
   KEGG R03045

Genes: Shal_0638, MetaCyc_GH1X_653_MONOMER, Shal_0328, Shal_3575, MetaCyc_GH1X_814_MONOMER, Shal_0016, Shal_2127, Shal_2129, Shal_2670, Shal_0985, Shal_2877, MetaCyc_GH1X_1001_MONOMER, MetaCyc_GH1X_2977_MONOMER, Shal_0986, Shal_1002, MetaCyc_GH1X_1002_MONOMER, MetaCyc_GH1X_1018_MONOMER, Shal_0749, MetaCyc_GH1X_765_MONOMER, Shal_2801, Shal_3043